Gut microbiome atlas model msp_0461: Limonene and pinene degradation
Organism: Clostridiales bacterium CIM:MAG 701 (metagenomic species pangenome msp_0461)
4 reactions.
The model file names no subsystems; reactions are grouped by the subsystem or pathway that their identifiers have in BiGG, VMH, KEGG or MetaCyc, so a group may be only a fragment of its pathway.

1. Aldehyde:NAD+ oxidoreductase, EC 1.2.1.3
   H2O + NAD + Perillaldehyde => NADH + 2 H+ + Perillic acid  (cytosol)

2. cis-2-Methyl-5-isopropylhexa-2,5-dienoyl-CoA hydro-lyase, EC 4.2.1.17
   H2O + cis-2-Methyl-5-isopropylhexa-2,5-dienoyl-CoA <=> 3-Hydroxy-2,6-dimethyl-5-methylene-heptanoyl-CoA  (cytosol)

3. trans-2-Methyl-5-isopropylhexa-2,5-dienoyl-CoA hydro-lyase, EC 4.2.1.17
   H2O + trans-2-Methyl-5-isopropylhexa-2,5-dienoyl-CoA <=> 3-Hydroxy-2,6-dimethyl-5-methylene-heptanoyl-CoA  (cytosol)

4. 4-isopropenyl-7-methyloxepan-2-one lactonohydrolase, EC 3.1.1.83
   H2O + (4S,7R)-4-Isopropenyl-7-methyl-2-oxo-oxepanone => (3S)-6-Hydroxy-3-isopropenyl-heptanoate  (cytosol)